SRR9220462.asm1 (Gibbons-Lab/2021_microbiome_course_data): Cofactor and Prosthetic Group Metabolism
Organism: an organism or community that the file does not name
16 reactions and 19 genes.
The model file names no subsystems; reactions are grouped by the subsystem or pathway that their identifiers have in BiGG, VMH, KEGG or MetaCyc, so a group may be only a fragment of its pathway.

- 4-(cytidine 5'-diphospho)-2-C-methyl-D-erythritol + ATP => 2-phospho-4-(cytidine 5'-diphospho)-2-C-methyl-D-erythritol + ADP + H+ in the cytosol. 4-(cytidine 5'-diphospho)-2-C-methyl-D-erythritol kinase, encoded by k141_255_6.
- GTP + 3 H2O => 2 5 Diamino 6 hydroxy 4 5 phosphoribosylamino pyrimidine + Formate + 2 H+ + Diphosphate in the cytosol. GTP cyclohydrolase II, encoded by k141_323_168.
- ATP + GTP => AMP + Guanosine 3'-diphosphate 5'-triphosphate + H+ in the cytosol. ATP:GTP 3'-diphosphotransferase (EC 2.7.6.5), encoded by k141_239_30 or k141_344_30 or k141_380_6.
- 4-Amino-5-hydroxymethyl-2-methylpyrimidine + ATP => 4-Amino-2-methyl-5-phosphomethylpyrimidine + ADP + H+ in the cytosol. Hydroxymethylpyrimidine kinase (ATP), encoded by k141_22_14.
- 6-hydroxymethyl dihydropterin + ATP => 6-hydroxymethyl-dihydropterin pyrophosphate + AMP + H+ in the cytosol. 6-hydroxymethyl-dihydropterin pyrophosphokinase, encoded by k141_299_76.
- Nicotinate D-ribonucleoside + Phosphate <=> Nicotinate + Alpha-D-Ribose 1-phosphate + H+ in the cytosol. Nucleotide phosphatase, encoded by k141_63_6.
- Phosphate + N Ribosylnicotinamide <=> Nicotinamide + Alpha-D-Ribose 1-phosphate + H+ in the cytosol. Purine-nucleoside phosphorylase, encoded by k141_63_6.
- Beta-Alanine + ATP + (R)-Pantoate => AMP + (R)-Pantothenate + Diphosphate + H+ in the cytosol. Pantothenate synthase, encoded by k141_39_48.
- D-4'-Phosphopantothenate + CTP + L-Cysteine => N-((R)-4-Phosphopantothenoyl)-L-cysteine + CMP + Diphosphate + H+ in the cytosol. Phosphopantothenate-cysteine ligase, encoded by k141_299_55.
- ATP + Pyridoxal => ADP + Pyridoxal 5'-phosphate + H+ in the cytosol. Pyridoxal kinase, encoded by k141_22_14.
- 4-(1-D-Ribitylamino)-5-aminouracil + 3,4-dihydroxy-2-butanone 4-phosphate => 6,7-Dimethyl-8-(1-D-ribityl)lumazine + 2 H2O + Phosphate in the cytosol. Riboflavin synthase, encoded by k141_323_169.
- Fe2+ + Staphyloferrin A <=> Iron bound extracellular staphyloferrin A in the extracellular space. Staphyloferrin A Mediated Iron Acquisition, encoded by k141_22_1.
- Fe2+ + Staphyloferrin B <=> Iron bound extracellular staphyloferrin B in the extracellular space. Staphyloferrin B Mediated Iron Acquisition, encoded by k141_22_1.
- Hydrogen peroxide + Reduced thioredoxin => 2 H2O + Oxidized thioredoxin in the cytosol. Hydrogen peroxide reductase (thioredoxin) (EC 1.11.1.15, 1.11.1.16), encoded by k141_218_3 or k141_247_23 or (k141_178_18 and k141_23_8) or (k141_23_8 and k141_247_23).
- ATP + L-Cysteine + 1-deoxy-D-xylulose 5-phosphate + L-Tyrosine => 4-Hydroxy-benzyl alcohol + 4-Methyl-5-(2-phosphoethyl)-thiazole + L-Alanine + AMP + CO2 + H2O + Diphosphate + H+ in the cytosol. Thiazole phosphate synthesis, encoded by k141_139_20 or k141_323_129.
- 2 S-Adenosyl-L-methionine + Uroporphyrinogen III => 2 S-Adenosyl-L-homocysteine + Dihydrosirohydrochlorin + H+ in the cytosol. Uroporphyrinogen methyltransferase, encoded by k141_299_19.

Genes: k141_255_6, k141_323_168, k141_239_30, k141_344_30, k141_380_6, k141_22_14, k141_299_76, k141_63_6, k141_39_48, k141_299_55, k141_323_169, k141_22_1, k141_218_3, k141_247_23, k141_178_18, k141_23_8, k141_139_20, k141_323_129, k141_299_19